A KEGG organism pathway
Organism: Taylorella equigenitalis ATCC 35865 (Prokaryotes > Bacteria > Betaproteobacteria > Taylorella)
Genes are placed on KEGG's reference pathway by orthology. The organism may not use every step.

Reaction sequence 1
1) ADP => dADP. dADP + Thioredoxin disulfide + H2O <=> Thioredoxin + ADP (R02017, EC 1.17.4.1). Catalysed by ribonucleoside-diphosphate reductase alpha chain: nrdA (KUI_0882); ribonucleoside-diphosphate reductase beta chain: nrdB (KUI_0881).
2) dADP <=> dATP. ATP + dADP <=> ADP + dATP (R01137, EC 2.7.4.6). Catalysed by nucleoside-diphosphate kinase: ndk (KUI_0926).
3) New starting compound: GDP => dGDP. dGDP + Thioredoxin disulfide + H2O <=> GDP + Thioredoxin (R02019, EC 1.17.4.1). Catalysed by ribonucleoside-diphosphate reductase alpha chain: nrdA; ribonucleoside-diphosphate reductase beta chain: nrdB.
4) dGDP <=> dGTP. ATP + dGDP <=> ADP + dGTP (R01857, EC 2.7.4.6). Catalysed by nucleoside-diphosphate kinase: ndk.
5) New starting compound: CDP => dCDP. dCDP + Thioredoxin disulfide + H2O <=> Thioredoxin + CDP (R02024, EC 1.17.4.1). Catalysed by ribonucleoside-diphosphate reductase alpha chain: nrdA; ribonucleoside-diphosphate reductase beta chain: nrdB.
6) dCDP <=> dCTP. ATP + dCDP <=> ADP + dCTP (R02326, EC 2.7.4.6). Catalysed by nucleoside-diphosphate kinase: ndk.
7) New starting compound: UDP <=> dUDP. dUDP + Thioredoxin disulfide + H2O <=> Thioredoxin + UDP (R02018, EC 1.17.4.1). Catalysed by ribonucleoside-diphosphate reductase alpha chain: nrdA; ribonucleoside-diphosphate reductase beta chain: nrdB.
8) dUDP <=> dUTP. ATP + dUDP <=> ADP + dUTP (R02331, EC 2.7.4.6). Catalysed by nucleoside-diphosphate kinase: ndk.

Reaction sequence 2
1) UDP <=> dUDP. Reaction R02018 (nrdA, nrdB), as in step 7 of reaction sequence 1.
2) dUDP <=> dUTP. Reaction R02331 (ndk), as in step 8 of reaction sequence 1.
3) dUTP => dUMP. dUTP + H2O <=> dUMP + Diphosphate (R02100, EC 3.6.1.23). Catalysed by dUTP diphosphatase: dut (KUI_1053).
4) dUMP => dTMP. dUMP + 5,10-Methylenetetrahydrofolate <=> Dihydrofolate + dTMP (R02101, EC 2.1.1.45). Catalysed by thymidylate synthase: KUI_0342.
5) dTMP => dTDP. ATP + dTMP <=> ADP + dTDP (R02094, EC 2.7.4.9). Catalysed by dTMP kinase: tmk (KUI_0820).
6) dTDP <=> dTTP. ATP + dTDP <=> ADP + dTTP (R02093, EC 2.7.4.6). Catalysed by nucleoside-diphosphate kinase: ndk.

Reaction sequence 3
1) IMP => Xanthosine 5'-phosphate. IMP + NAD+ + H2O <=> Xanthosine 5'-phosphate + NADH + H+ (R01130, EC 1.1.1.205). Catalysed by IMP dehydrogenase: guaB (KUI_0675).
2) Xanthosine 5'-phosphate => GMP. ATP + Xanthosine 5'-phosphate + Ammonia <=> AMP + Diphosphate + GMP (R01230, EC 6.3.5.2). Catalysed by GMP synthase (glutamine-hydrolysing): guaA (KUI_0677). Alternatively: ATP + Xanthosine 5'-phosphate + L-Glutamine + H2O <=> AMP + Diphosphate + GMP + L-Glutamate (R01231, EC 6.3.5.2). Catalysed by GMP synthase (glutamine-hydrolysing): guaA.
3) GMP <=> GDP. ATP + GMP <=> ADP + GDP (R00332, EC 2.7.4.8). Catalysed by guanylate kinase: gmk (KUI_0712).
4) GDP <=> GTP. ATP + GDP <=> ADP + GTP (R00330, EC 2.7.4.6). Catalysed by nucleoside-diphosphate kinase: ndk.

Reaction sequence 4
1) UMP <=> UDP. ATP + UMP <=> ADP + UDP (R00158, EC 2.7.4.22). Catalysed by uridylate kinase: pyrH (KUI_0796).
2) UDP <=> UTP. ATP + UDP <=> ADP + UTP (R00156, EC 2.7.4.6). Catalysed by nucleoside-diphosphate kinase: ndk.
3) UTP => CTP. ATP + UTP + Ammonia <=> ADP + Orthophosphate + CTP (R00571, EC 6.3.4.2). Catalysed by CTP synthase: pyrG (KUI_1010). Alternatively: ATP + UTP + L-Glutamine + H2O <=> ADP + Orthophosphate + CTP + L-Glutamate (R00573, EC 6.3.4.2). Catalysed by CTP synthase: pyrG.
4) CTP <=> CDP. ATP + CDP <=> ADP + CTP (R00570, EC 2.7.4.6). Catalysed by nucleoside-diphosphate kinase: ndk.

Reaction sequence 5
1) IMP => N6-(1,2-Dicarboxyethyl)-AMP. GTP + IMP + L-Aspartate <=> GDP + Orthophosphate + N6-(1,2-Dicarboxyethyl)-AMP (R01135, EC 6.3.4.4). Catalysed by adenylosuccinate synthase: purA (KUI_0914).
2) N6-(1,2-Dicarboxyethyl)-AMP => AMP. N6-(1,2-Dicarboxyethyl)-AMP <=> Fumarate + AMP (R01083, EC 4.3.2.2). Catalysed by adenylosuccinate lyase: purB (KUI_0540).
3) AMP <=> ADP. ATP + AMP <=> 2 ADP (R00127, EC 2.7.4.3). Catalysed by adenylate kinase: adk (KUI_0764).
4) ADP <=> ATP. ATP + NDP <=> ADP + Nucleoside triphosphate (R00331, EC 2.7.4.6). Catalysed by nucleoside-diphosphate kinase: ndk.

Further reactions
* IMP => Inosine. IMP + H2O <=> Inosine + Orthophosphate (R01126, EC 3.1.3.5). Catalysed by 5'/3'-nucleotidase: surE (KUI_0944).
* AMP => Adenosine. AMP + H2O <=> Adenosine + Orthophosphate (R00183, EC 3.1.3.5). Catalysed by 5'/3'-nucleotidase: surE.
* GMP => Guanosine. GMP + H2O <=> Guanosine + Orthophosphate (R01227, EC 3.1.3.5). Catalysed by 5'/3'-nucleotidase: surE.
* Adenine <=> AMP. AMP + Diphosphate <=> Adenine + 5-Phospho-alpha-D-ribose 1-diphosphate (R00190, EC 2.4.2.7). Catalysed by adenine phosphoribosyltransferase: apt (KUI_0259).
* dGTP => Deoxyguanosine. dGTP + H2O <=> Deoxyguanosine + Triphosphate (R01856, EC 3.1.5.1). Catalysed by dGTPase: KUI_1495.
* dGMP => Deoxyguanosine. dGMP + H2O <=> Deoxyguanosine + Orthophosphate (R01968, EC 3.1.3.5). Catalysed by 5'/3'-nucleotidase: surE.
* dGMP <=> dGDP. ATP + dGMP <=> ADP + dGDP (R02090, EC 2.7.4.8). Catalysed by guanylate kinase: gmk.
* Uracil => UMP. UMP + Diphosphate <=> Uracil + 5-Phospho-alpha-D-ribose 1-diphosphate (R00966, EC 2.4.2.9). Catalysed by uracil phosphoribosyltransferase: upp (KUI_1351).
* UMP => Uridine. UMP + H2O <=> Uridine + Orthophosphate (R00963, EC 3.1.3.5). Catalysed by 5'/3'-nucleotidase: surE.
* CMP => Cytidine. CMP + H2O <=> Cytidine + Orthophosphate (R00511, EC 3.1.3.5). Catalysed by 5'/3'-nucleotidase: surE.
* CMP <=> CDP. ATP + CMP <=> ADP + CDP (R00512, EC 2.7.4.25). Catalysed by CMP/dCMP kinase: cmk (KUI_0561).
* dUMP => dUDP. ATP + dUMP <=> ADP + dUDP (R02098, EC 2.7.4.9). Catalysed by dTMP kinase: tmk.
* dUMP => Deoxyuridine. dUMP + H2O <=> Deoxyuridine + Orthophosphate (R02102, EC 3.1.3.5). Catalysed by 5'/3'-nucleotidase: surE.
* dCMP => Deoxycytidine. dCMP + H2O <=> Deoxycytidine + Orthophosphate (R01664, EC 3.1.3.5). Catalysed by 5'/3'-nucleotidase: surE.
* dCMP <=> dCDP. ATP + dCMP <=> ADP + dCDP (R01665, EC 2.7.4.25). Catalysed by CMP/dCMP kinase: cmk.
* dCTP => dUTP. dCTP + H2O <=> dUTP + Ammonia (R02325, EC 3.5.4.13). Catalysed by dCTP deaminase: dcd (KUI_0336).
* dTMP => Thymidine. dTMP + H2O <=> Thymidine + Orthophosphate (R01569, EC 3.1.3.5). Catalysed by 5'/3'-nucleotidase: surE.
* dTTP => dTMP. dTTP + H2O <=> dTMP + Diphosphate (R11323, EC 3.6.1.-). Catalysed by nucleoside triphosphate pyrophosphatase: KUI_0529.
* Adenosine <=> AMP. ATP + Adenosine <=> ADP + AMP (R00185, EC 2.7.1.20). Catalysed by adenosine kinase: adoK (KUI_1394).
* Xanthosine 5'-phosphate => Xanthosine. Xanthosine 5'-phosphate + H2O <=> Xanthosine + Orthophosphate (R02719, EC 3.1.3.5). Catalysed by 5'/3'-nucleotidase: surE.
* UTP => UMP. UTP + H2O <=> UMP + Diphosphate (R00662, EC 3.6.1.-). Catalysed by nucleoside triphosphate pyrophosphatase: KUI_0529.
* CTP => CMP. CTP + H2O <=> CMP + Diphosphate (R00515, EC 3.6.1.-). Catalysed by nucleoside triphosphate pyrophosphatase: KUI_0529.
* XTP => Xanthosine 5'-phosphate. XTP + H2O <=> Xanthosine 5'-phosphate + Diphosphate (R02720, EC 3.6.1.66). Catalysed by XTP/dITP diphosphohydrolase: KUI_1069.
* dIDP <=> dITP. ATP + dIDP <=> ADP + dITP (R03530, EC 2.7.4.6). Catalysed by nucleoside-diphosphate kinase: ndk.
* dITP => 2'-Deoxyinosine 5'-phosphate. dITP + H2O <=> 2'-Deoxyinosine 5'-phosphate + Diphosphate (R03531, EC 3.6.1.66). Catalysed by XTP/dITP diphosphohydrolase: KUI_1069.
* 2'-Deoxyinosine 5'-phosphate => Deoxyinosine. 2'-Deoxyinosine 5'-phosphate + H2O <=> Deoxyinosine + Orthophosphate (R12958, EC 3.1.3.5). Catalysed by 5'/3'-nucleotidase: surE.
* IDP <=> ITP. ATP + IDP <=> ADP + ITP (R00722, EC 2.7.4.6). Catalysed by nucleoside-diphosphate kinase: ndk.
* dAMP <=> dADP. ATP + dAMP <=> ADP + dADP (R01547, EC 2.7.4.3). Catalysed by adenylate kinase: adk.
* dAMP => Deoxyadenosine. dAMP + H2O <=> Deoxyadenosine + Orthophosphate (R02088, EC 3.1.3.5). Catalysed by 5'/3'-nucleotidase: surE.

This pathway is Nucleotide metabolism - Taylorella equigenitalis ATCC 35865.
KEGG pathway tea01232
Class: Pathway map

Modules complete in this genome
* Adenine ribonucleotide biosynthesis, IMP => ADP,ATP (M00049)
* Guanine ribonucleotide biosynthesis, IMP => GDP,GTP (M00050)
* Pyrimidine ribonucleotide biosynthesis, UMP => UDP/UTP,CDP/CTP (M00052)
* Deoxyribonucleotide biosynthesis, ADP/GDP/CDP/UDP => dATP/dGTP/dCTP/dUTP (M00053)
* Pyrimidine deoxyribonucleotide biosynthesis, UDP => dTTP (M00938)
